Phosphatidylethanolamine Biosynthesis PE(22:4(7Z,10Z,13Z,16Z)/18:1(9Z)) (SMP0131626, PW133294)

Organism: Mus musculus
Category: Metabolite Pathway / Metabolic
Propagated by homology from PW016601

Reactions among these elements:
1. Ethanolamine + Adenosine triphosphate => O-Phosphoethanolamine + Adenosine diphosphate + Hydrogen Ion; enzyme: Choline/ethanolamine kinase (Chka)
2. Cytidine triphosphate + O-Phosphoethanolamine => Pyrophosphate + CDP-ethanolamine; enzyme: Ethanolamine-phosphate cytidylyltransferase (Pcyt2)
3. CDP-ethanolamine + DG(22:4(7Z,10Z,13Z,16Z)/18:1(9Z)/0:0) => Cytidine monophosphate + PE(22:4(7Z,10Z,13Z,16Z)/18:1(9Z)); enzyme: Choline/ethanolaminephosphotransferase
4. PC(22:4(7Z,10Z,13Z,16Z)/18:1(9Z)) + L-Serine => Choline + PS(22:4(7Z,10Z,13Z,16Z)/18:1(9Z)); enzyme: Phosphatidylserine synthase
5. PS(22:4(7Z,10Z,13Z,16Z)/18:1(9Z)) => PE(22:4(7Z,10Z,13Z,16Z)/18:1(9Z)) + Carbon dioxide; enzyme: Phosphatidylserine decarboxylase

Proteins:
Ethanolamine-phosphate cytidylyltransferase (Pcyt2, Q922E4)

Metabolites:
Adenosine diphosphate; Adenosine triphosphate; Carbon dioxide; CDP-ethanolamine; Choline; Cytidine monophosphate; Cytidine triphosphate; DG(22:4(7Z,10Z,13Z,16Z)/18:1(9Z)/0:0); Ethanolamine; Hydrogen Ion; L-Serine; O-Phosphoethanolamine; PC(22:4(7Z,10Z,13Z,16Z)/18:1(9Z)); PE(22:4(7Z,10Z,13Z,16Z)/18:1(9Z)); Phosphatidylcholine; PS(22:4(7Z,10Z,13Z,16Z)/18:1(9Z)); Pyrophosphate

Description:
Phosphatidylethanolamines (PE) are a class of phospholipids that incorporate a phosphoric acid headgroup into a diacylglycerol backbone. They are the second most abundant phospholipid in eukaryotic cell membranes, and contrary to phosphatidylcholine, it is concentrated with phosphatidylserine in the cell membrane's inner leaflet. In Homo sapiens, there exist two phosphatidylethanolamine biosynthesis pathways. In the visualization, all enzymes that are dark green in colour are membrane-localized. The first pathway synthesizes phosphatidylethanolamine from ethanolamine via the Kennedy pathway. First, the cytosol-localized enzyme choline/ethanolamine kinase catalyzes the conversion of choline into phosphocholine. Second, choline-phosphate cytidylyltransferase, localized to the endoplasmic reticulum membrane, catalyzes the conversion of phosphocholine to CDP-choline. Last, choline/ethanolaminephosphotransferase catalyzes phosphatidylcholine biosynthesis from CDP-choline. It requires either magnesium or manganese ions as cofactors. Phosphatidylethanolamine is also synthesized from phosphatidylserine at the mitochondrial inner membrane by phosphatidylserine decarboxylase. Phosphatidylserine, itself, is synthesized using a base-exchange reaction with phosphatidylcholine. This reaction is catalyzed by phosphatidylserine synthase which is located in the endoplasmic reticulum membrane.

References:
PMID 9714798, PMID 10706593, PMID 19468303, PMID 15489334, PMID 21183079, PMID 9516423